One subsystem of genome6 (anttonalberdi/metadeep), a genome-scale metabolic model of an organism or community that the file does not name: 4 reactions and 4 genes.
The model file names no subsystems; reactions are grouped by the subsystem or pathway that their identifiers have in BiGG, VMH, KEGG or MetaCyc, so a group may be only a fragment of its pathway.

- an oleoyl-[acp] + a malonyl-[acp] + H+ => an (11Z)-3-oxo-icos-11-enoyl-[acp] + a soluble [acyl-carrier protein] + CO2 in the cytosol. (11Z)-3-oxo-icos-11-enoyl-[acp] synthase, encoded by NODE_24_length_133418_cov_36.668979_57.
- an (11Z)-3-oxo-icos-11-enoyl-[acp] + NADPH + H+ => a (3R,11Z)-3-hydroxy-icos-11-enoyl-[acp] + NADP+ in the cytosol. (11Z)-3-oxo-icos-11-enoyl-[acp] reductase, encoded by NODE_24_length_133418_cov_36.668979_56.
- a (3R,11Z)-3-hydroxy-icos-11-enoyl-[acp] => a (2E,11Z)-icosa-2,11-dienoyl-[acp] + H2O in the cytosol. (3R,11Z)-3-hydroxy-icos-11-enoyl-[acp] dehydratase, encoded by NODE_24_length_133418_cov_36.668979_59.
- a (2E,11Z)-icosa-2,11-dienoyl-[acp] + NADH + H+ => a gondoyl-[acp] + NAD+ in the cytosol. (2E,11Z)-icosa-2,11-dienoyl-[acp] reductase, encoded by NODE_24_length_133418_cov_36.668979_54.

Subsystem: gondoate biosynthesis (anaerobic)